One subsystem of KBase model GCF_000014045.1, a genome-scale metabolic model of Roseobacter denitrificans OCh 114: 18 reactions and 12 genes.
The model file names no subsystems; reactions are grouped by the subsystem or pathway that their identifiers have in BiGG, VMH, KEGG or MetaCyc, so a group may be only a fragment of its pathway.

1. (S)-3-Hydroxyhexadecanoyl-CoA:NAD+ oxidoreductase, EC 1.1.1.211, 1.1.1.35
   NAD + (S)-3-Hydroxyhexadecanoyl-CoA <-> NADH + H+ + 3-Oxopalmitoyl-CoA  (cytosol)
   Genes: RD1_RS11610 and RD1_RS14470 and RD1_RS19025 and RD1_RS15320 and RD1_RS18185

2. myristoyl-CoA:acetylCoA C-myristoyltransferase, EC 2.3.1.155, 2.3.1.16
   Acetyl-CoA + Myristoyl-CoA <-> CoA + 3-Oxopalmitoyl-CoA  (cytosol)
   Genes: RD1_RS00925 and RD1_RS00110 and RD1_RS18180

3. Hexanoyl-CoA:acetyl-CoA C-acyltransferase, EC 2.3.1.16
   Acetyl-CoA + Hexanoyl-CoA <-> CoA + 3-Oxooctanoyl-CoA  (cytosol)
   Genes: RD1_RS00925 and RD1_RS00110 and RD1_RS18180

4. (S)-Hydroxyoctanoyl-CoA:NAD+ oxidoreductase, EC 1.1.1.211, 1.1.1.35
   NAD + (S)-Hydroxyoctanoyl-CoA <-> NADH + H+ + 3-Oxooctanoyl-CoA  (cytosol)
   Genes: RD1_RS11610 and RD1_RS14470 and RD1_RS19025 and RD1_RS15320 and RD1_RS18185

5. (S)-Hydroxydecanoyl-CoA hydro-lyase, EC 4.2.1.17, 4.2.1.74
   (S)-Hydroxydecanoyl-CoA <-> H2O + (2E)-Decenoyl-CoA  (cytosol)
   Genes: RD1_RS11610 and RD1_RS00945 and RD1_RS08085 and RD1_RS02210 and RD1_RS14785

6. (S)-3-Hydroxydodecanoyl-CoA hydro-lyase, EC 4.2.1.17, 4.2.1.74
   (S)-3-Hydroxydodecanoyl-CoA <-> H2O + (2E)-Dodecenoyl-CoA  (cytosol)
   Genes: RD1_RS11610 and RD1_RS00945 and RD1_RS08085 and RD1_RS02210 and RD1_RS14785

7. (S)-3-Hydroxytetradecanoyl-CoA:NAD+ oxidoreductase, EC 1.1.1.211, 1.1.1.35
   NAD + (S)-3-Hydroxytetradecanoyl-CoA <-> NADH + H+ + 3-Oxotetradecanoyl-CoA  (cytosol)
   Genes: RD1_RS11610 and RD1_RS14470 and RD1_RS19025 and RD1_RS15320 and RD1_RS18185

8. Lauroyl-CoA:acetyl-CoA C-acyltransferase, EC 2.3.1.16
   Acetyl-CoA + Lauroyl-CoA <-> CoA + 3-Oxotetradecanoyl-CoA  (cytosol)
   Genes: RD1_RS00925 and RD1_RS00110 and RD1_RS18180

9. (S)-3-Hydroxyhexadecanoyl-CoA hydro-lyase, EC 4.2.1.17, 4.2.1.74
   (S)-3-Hydroxyhexadecanoyl-CoA <-> H2O + (2E)-Hexadecenoyl-CoA  (cytosol)
   Genes: RD1_RS11610 and RD1_RS00945 and RD1_RS08085 and RD1_RS02210 and RD1_RS14785

10. (S)-Hydroxydecanoyl-CoA:NAD+ oxidoreductase, EC 1.1.1.211, 1.1.1.35
   NAD + (S)-Hydroxydecanoyl-CoA <-> NADH + H+ + 3-Oxodecanoyl-CoA  (cytosol)
   Genes: RD1_RS11610 and RD1_RS14470 and RD1_RS19025 and RD1_RS15320 and RD1_RS18185

11. Octanoyl-CoA:acetyl-CoA C-acyltransferase, EC 2.3.1.16
   Acetyl-CoA + Octanoyl-CoA <-> CoA + 3-Oxodecanoyl-CoA  (cytosol)
   Genes: RD1_RS00925 and RD1_RS00110 and RD1_RS18180

12. (S)-Hydroxyoctanoyl-CoA hydro-lyase, EC 4.2.1.17, 4.2.1.74
   (S)-Hydroxyoctanoyl-CoA <-> H2O + (2E)-Octenoyl-CoA  (cytosol)
   Genes: RD1_RS11610 and RD1_RS14785 and RD1_RS08085 and RD1_RS02210 and RD1_RS00945

13. Decanoyl-CoA:acetyl-CoA C-acyltransferase, EC 2.3.1.16
   Acetyl-CoA + Decanoyl-CoA <-> CoA + 3-Oxododecanoyl-CoA  (cytosol)
   Genes: RD1_RS00925 and RD1_RS00110 and RD1_RS18180

14. (S)-3-Hydroxydodecanoyl-CoA:NAD+ oxidoreductase, EC 1.1.1.211, 1.1.1.35
   NAD + (S)-3-Hydroxydodecanoyl-CoA <-> NADH + H+ + 3-Oxododecanoyl-CoA  (cytosol)
   Genes: RD1_RS11610 and RD1_RS14470 and RD1_RS19025 and RD1_RS15320 and RD1_RS18185

15. (S)-Hydroxyhexanoyl-CoA:NAD+ oxidoreductase, EC 1.1.1.211, 1.1.1.35
   NAD + (S)-Hydroxyhexanoyl-CoA <-> NADH + H+ + 3-Oxohexanoyl-CoA  (cytosol)
   Genes: RD1_RS11610 and RD1_RS14470 and RD1_RS19025 and RD1_RS15320 and RD1_RS18185

16. butanoyl-CoA:acetyl-CoA C-butanoyltransferase, EC 2.3.1.16, 2.3.1.9
   Acetyl-CoA + Butyryl-CoA <-> CoA + 3-Oxohexanoyl-CoA  (cytosol)
   Genes: (RD1_RS00925 and RD1_RS00110 and RD1_RS18180) or (RD1_RS00925 and RD1_RS00110 and RD1_RS18180)

17. (S)-3-Hydroxytetradecanoyl-CoA hydro-lyase, EC 4.2.1.17, 4.2.1.74
   (S)-3-Hydroxytetradecanoyl-CoA <-> H2O + (2E)-Tetradecenoyl-CoA  (cytosol)
   Genes: RD1_RS11610 and RD1_RS00945 and RD1_RS08085 and RD1_RS02210 and RD1_RS14785

18. (S)-Hydroxyhexanoyl-CoA hydro-lyase, EC 4.2.1.-, 4.2.1.17, 4.2.1.74
   (S)-Hydroxyhexanoyl-CoA -> H2O + (2E)-Hexenoyl-CoA  (cytosol)

Genes: RD1_RS11610, RD1_RS14470, RD1_RS19025, RD1_RS15320, RD1_RS18185, RD1_RS00925, RD1_RS00110, RD1_RS18180, RD1_RS00945, RD1_RS08085, RD1_RS02210, RD1_RS14785

Subsystem: Fatty acid elongation